One subsystem of AGORA2 Gordonia terrae C 6, a genome-scale metabolic model of Gordonia terrae C 6, version 2.01: 5 reactions and 6 genes.
Reactions are grouped by the subsystem they have in other AGORA2 strains.

1. Propanoate:CoA ligase (AMP-forming) irreversible
   ATP + H+ + Propionate => Propinol adenylate + Diphosphate  (cytoplasm)
   Genes: g.31992.CDS.4501 or g.31992.CDS.3149

2. Propinol Adenylate:Coa Ligase (AMP-Forming) Ec:6.2.1.17 Ec:6.2.1.1
   Propinol adenylate + CoA <=> AMP + H+ + Propanoyl-CoA  (cytoplasm)
   Genes: g.31992.CDS.3149 or g.31992.CDS.4501
   MetaNetX MNXR5630

3. ATP:(R)-Glycerate 3-Phosphotransferase Ec:2.7.1.31
   ATP + D-glycerate => 3-Phospho-D-glycerate + ADP + H+  (cytoplasm)
   Genes: g.31992.CDS.2551 or g.31992.CDS.697 or g.31992.CDS.493
   MetaNetX MNXR2756

4. Isocitrate:NADP+ Oxidoreductase (Decarboxylating) Ec:1.1.1.42
   Isocitrate + NADP+ <=> oxalatosuccinate(3-) + H+ + NADPH  (cytoplasm)
   Genes: g.31992.CDS.194
   KEGG R01899; MetaNetX MNXR105340

5. Oxalosuccinate:NADP+ Oxidoreductase (Decarboxylating) Ec:1.1.1.42
   oxalatosuccinate(3-) + H+ => 2-Oxoglutarate + CO2  (cytoplasm)
   Genes: g.31992.CDS.194
   KEGG R00268; MetaNetX MNXR105305

Subsystem: Unassigned